Folate biosynthesis in an organism or community that the file does not name
Subsystem of 1496.3081.PATRIC.KEGGprot.bhi (csbl/cdifficile_diet_interactions), a genome-scale metabolic model of an organism or community that the file does not name. It holds 12 reactions and 18 genes.
The model file names no subsystems; reactions are grouped by the subsystem or pathway that their identifiers have in BiGG, VMH, KEGG or MetaCyc, so a group may be only a fragment of its pathway.
The model names genes by KEGG entries, such as cdf:CD630_17130. These are probably homologs, not this organism's own genes.

1. Molybdenum Cofactor Biosynthesis Protein 1 (rxn24829_c), EC 4.1.99.18
   H2O + GTP => 8-amino-2,12,12-trihydroxy-4,4a,5a,6,9,10,11,11a,12,12a-decahydro-[1,3,2]dioxaphosphinino[4',5':5,6]pyrano[3,2-g]pteridine 2-oxide + PPi + H+  (cytosol)
   Genes: cdf:CD630_17130 or fva:FV113G1_14010 or mpz:Marpi_1498 or mev:Metev_1605

2. Gtp 8,9-Hydrolase (rxn00302_c), EC 3.5.4.16
   H2O + GTP => Formamidopyrimidine nucleoside triphosphate + H+  (cytosol)
   Genes: fva:FV113G1_34140 or cdf:CD630_14490 or cpin:CPIN18020_0585

3. Formamidopyrimidine Nucleoside Triphosphate Amidohydrolase (rxn03419_c), EC 3.5.4.16
   H2O + Formamidopyrimidine nucleoside triphosphate <=> 2,5-Diaminopyrimidine nucleoside triphosphate + Formate + H+  (cytosol)
   Genes: fva:FV113G1_34140 or cdf:CD630_14490 or cpin:CPIN18020_0585

4. 2,5-Diaminopyrimidine Nucleoside Triphosphate Mutase (rxn03421_c), EC 3.5.4.16
   2,5-Diaminopyrimidine nucleoside triphosphate <=> 2,5-Diamino-6-(5'-triphosphoryl-3',4'-trihydroxy-2'-oxopentyl)- amino-4-oxopyrimidine  (cytosol)
   Genes: fva:FV113G1_34140 or cdf:CD630_14490 or cpin:CPIN18020_0585

5. 2-Amino-4-Hydroxy-6-(Erythro-1,2,3-Trihydroxypropyl) Dihydropteridine Triphosphate Hydrolase (rxn03174_c), EC 3.5.4.16
   2,5-Diamino-6-(5'-triphosphoryl-3',4'-trihydroxy-2'-oxopentyl)- amino-4-oxopyrimidine => 7,8-Dihydroneopterin 3'-triphosphate + H2O  (cytosol)
   Genes: fva:FV113G1_34140 or cdf:CD630_14490 or cpin:CPIN18020_0585

6. 2-Amino-4-Hydroxy-6-(Erythro-1,2,3-Trihydroxypropyl) Dihydropteridine Triphosphate Phosphohydrolase (Alkaline Optimum) (rxn03167_c), EC 3.1.3.1
   3 H2O + 7,8-Dihydroneopterin 3'-triphosphate => 3 Phosphate + 2 H+ + Dihydroneopterin  (cytosol)
   Genes: pmo:Pmob_1448 or llm:llmg_1854

7. Dihydroneopterin Aldolase (rxn30368_c), EC 4.1.2.25
   Dihydroneopterin <=> Glycolaldehyde + 6-hydroxymethyl dihydropterin  (cytosol)
   Genes: cdc:CD196_1323

8. 2-amino-4-hydroxy-6-hydroxymethyldihydropteridine diphosphokinase (rxn30396_c), EC 2.7.6.3
   ATP + 6-hydroxymethyl dihydropterin <=> 2-Amino-4-hydroxy-6-hydroxymethyl-7-8-dihydropteridinediphosphate + AMP + 2 H+  (cytosol)
   Genes: cdf:CD630_14520

9. (2-amino-4-hydroxy-7,8-dihydropteridin-6-yl)methyl-diphosphate:4-aminobenzoate 2-amino-4-hydroxydihydropteridine-6-methenyltransferase (rxn30380_c), EC 2.5.1.15
   ABEE + 2-Amino-4-hydroxy-6-hydroxymethyl-7-8-dihydropteridinediphosphate => PPi + Dihydropteroate  (cytosol)
   Genes: pdc:CDIF630_01614

10. 7,8-dihydrofolate synthetase (rxn19488_c), EC 6.3.2.12, 6.3.2.17
   Dihydropteroate + ATP + L-Glutamate => Dihydrofolate + ADP + Phosphate + H+  (cytosol)
   Genes: erm:EYR00_09860 or cdf:CD630_32530

11. Aminodeoxychorismate Synthase (rxn20499_c), EC 2.6.1.85
   L-Glutamine + Chorismate <=> L-Glutamate + ADC  (cytosol)
   Genes: cdc:CD196_1318 or cdf:CD630_14450

12. Aminodeoxychorismate Lyase (rxn19071_c), EC 4.1.3.38
   ADC => ABEE + Pyruvate + H+  (cytosol)
   Genes: cst:CLOST_1762 or cdf:CD630_14470

Genes: cdf:CD630_17130, fva:FV113G1_14010, mpz:Marpi_1498, mev:Metev_1605, cst:CLOST_1762, cdf:CD630_14470, fva:FV113G1_34140, cdf:CD630_14490, cpin:CPIN18020_0585, cdc:CD196_1323, erm:EYR00_09860, cdf:CD630_32530, pmo:Pmob_1448, llm:llmg_1854, cdf:CD630_14520, cdc:CD196_1318, cdf:CD630_14450, pdc:CDIF630_01614